One subsystem of 997879.7 (emmamglass/PATHGENN), a genome-scale metabolic model of Bacteroides fragilis CL03T12C07: 34 reactions and 44 genes.
The model file names no subsystems; reactions are grouped by the subsystem or pathway that their identifiers have in BiGG, VMH, KEGG or MetaCyc, so a group may be only a fragment of its pathway.
The model names genes by KEGG entries, such as ial:IALB_0540. These are probably homologs, not this organism's own genes.

1. Hydroxymethylbilane hydro-lyase(cyclizing), EC 4.2.1.75
   Hydroxymethylbilane <-> UroporphyrinogenIII + H2O  (cytosol)
   Genes: ial:IALB_0540 or bfs:BF9343_0074

2. Uroporphyrinogen Iii Decarboxylase, EC 4.1.1.37
   4 H+ + UroporphyrinogenIII -> 4 CO2 + CoproporphyrinogenIII  (cytosol)
   Genes: bfb:VU15_13025 or ttf:THTE_3703 or mas:Mahau_0767

3. Coproporphyrinogen-Iii:S-Adenosyl-L-Methionine Oxidoreductase(Decarboxylating), EC 1.3.98.3, 1.3.99.22
   2 S-Adenosyl-L-methionine + CoproporphyrinogenIII <-> 2 CO2 + 2 L-Methionine + ProtoporphyrinogenIX + 2 5'-Deoxyadenosine  (cytosol)
   Genes: buy:D8S85_13420 or csr:Cspa_c34350 or bfr:BF1880 or pet:PEIBARAKI_5567 or bfg:BF638R_1953

4. Protoporphyrinogen Oxidase (Ppox), EC 1.3.3.4
   3 O2 + 2 ProtoporphyrinogenIX <-> 6 H2O + 2 Protoporphyrin  (cytosol)
   Genes: bfs:BF9343_1900

5. Magnesium-protoporphyrin IX chelatase, EC 6.6.1.1
   Mg + Protoporphyrin + H2O + ATP <-> Mg-protoporphyrin IX + ADP + Phosphate + 3 H+  (cytosol)
   Genes: msj:MSSAC_0809 or paut:Pdca_14000 or mka:MK0192

6. L-threonine-O-3-phosphate carboxy-lyase, EC 4.1.1.81
   L-Threonine phosphate + H+ -> (R)-1-Aminopropan-2-yl phosphate + CO2  (cytosol)
   Genes: bfr:BF2490 or mjr:EB229_33265

7. Adenosylcobinamide-Phosphate Synthase, EC 6.3.1.10
   Adenosylcobyric acid + ATP + (R)-1-Aminopropan-2-yl phosphate <-> ADP + Phosphate + H+ + Adenosyl cobinamide phosphate  (cytosol)
   Genes: bfr:BF2489

8. rxn04413, EC 2.7.1.156
   Adenosyl cobinamide + GTP <-> Adenosyl cobinamide phosphate + GDP + H+  (cytosol)
   Genes: bfr:BF2485

9. Adenosyl cobinamide phosphate guanyltransferase, EC 2.7.7.62
   GTP + Adenosyl cobinamide phosphate <-> Adenosylcobinamide-GDP + PPi  (cytosol)
   Genes: bfr:BF2485

10. Cobs, EC 2.7.8.26
   alpha-Ribazole + Adenosylcobinamide-GDP <-> GMP + Calomide + H+  (cytosol)
   Genes: bfr:BF2487

11. Atp:Cob(I)Alamin Co-Beta-Adenosyltransferase, EC 2.5.1.17
   Cbl + ATP <-> Calomide + Triphosphate  (cytosol)
   Genes: bfr:BF4276 or bfb:VU15_10855

12. ATP:cobinamide Cobeta-adenosyltransferase, EC 2.5.1.17
   Cobinamide + ATP <-> Triphosphate + Adenosyl cobinamide  (cytosol)
   Genes: bfr:BF4276 or bfb:VU15_10855

13. ATP:cob(I)yrinic acid-a,c-diamide Cobeta-adenosyltransferase, EC 2.5.1.17
   Cob(I)yrinate diamide + ATP <-> Adenosyl cobyrinate diamide + Triphosphate  (cytosol)
   Genes: bfr:BF4276 or bfb:VU15_10855

14. adenosylcobyric acid synthase (glutamine-hydrolysing), EC 6.3.5.10
   4 H2O + 4 ATP + 4 L-Glutamine + Adenosyl cobyrinate diamide <-> Adenosylcobyric acid + 4 ADP + 4 Phosphate + 4 L-Glutamate + 4 H+  (cytosol)
   Genes: bfr:BF2491

15. Cobyrinate:L-Glutamine Amido-Ligase (Adp-Forming), EC 6.3.5.11
   Cobyrinate + 2 H2O + 2 ATP + 2 L-Glutamine <-> Cob(II)yrinate diamide + 2 ADP + 2 Phosphate + 2 L-Glutamate + 2 H+  (cytosol)
   Genes: bfg:BF638R_2496

16. rxn06887, EC 6.3.5.9
   Hydrogenobyrinate + 2 H2O + 2 ATP + 2 L-Glutamine <-> Hydrogenobyrinate diamide + 2 ADP + 2 Phosphate + 2 L-Glutamate + 2 H+  (cytosol)
   Genes: bfg:BF638R_2496

17. Hydrogenobyrinic-Acid-A,C-Diamide:Cobalt Cobalt-Ligase (Adp-Forming), EC 6.6.1.2
   H2O + ATP + Co2+ + Hydrogenobyrinate diamide <-> ADP + Phosphate + 5 H+ + Cob(II)yrinate diamide  (cytosol)
   Genes: bfg:BF638R_2718 or bfr:BF2514

18. adenosylcobyric acid:(R)-1-aminopropan-2-ol ligase (ADP-forming), EC 6.3.1.10
   1-Aminopropan-2-ol + ATP + Adenosylcobyric acid <-> ADP + Phosphate + H+ + Adenosyl cobinamide  (cytosol)
   Genes: bfr:BF2489

19. Adenosyl cobinamide kinase, EC 2.7.1.156
   Adenosyl cobinamide + ATP <-> Adenosyl cobinamide phosphate + ADP + H+  (cytosol)
   Genes: bfr:BF2485

20. S-Adenosyl-L-Methionine:Cobalt-Precorrin-5B (C1)-Methyltransferase, EC 2.1.1.195
   Cobalt-precorrin 5B + S-Adenosyl-L-methionine <-> S-Adenosyl-homocysteine + Cobalt-precorrin 6 + H+  (cytosol)
   Genes: fpr:FP2_02770 or pth:PTH_0951 or fpa:FPR_29210 or bfb:VU15_10940

21. S-Adenosyl-L-methionine:precorrin-3B C17-methyltransferase, EC 2.1.1.131
   Precorrin 3B + S-Adenosyl-L-methionine <-> Precorrin 4 + S-Adenosyl-homocysteine + 2 H+  (cytosol)
   Genes: ttk:TST_0709 or ipo:Ilyop_2371

22. precorrin-3B C17-methyltransferase, EC 2.1.1.131
   Cobalt-precorrin 3 + S-Adenosyl-L-methionine <-> Cobalt-precorrin 4 + S-Adenosyl-homocysteine + H+  (cytosol)
   Genes: ttk:TST_0709 or ipo:Ilyop_2371

23. S-Adenosyl-L-Methionine:1-Precorrin-6Y C5,15-Methyltransferase (C-12-Decarboxylating), EC 2.1.1.132
   Precorrin 6B + 2 S-Adenosyl-L-methionine <-> Precorrin 8 + CO2 + 2 S-Adenosyl-homocysteine + 2 H+  (cytosol)
   Genes: bfr:BF2519

24. S-Adenosyl-L-methionine:precorrin-4 C20-methyltransferase, EC 2.1.1.130
   Precorrin 2 + S-Adenosyl-L-methionine <-> Precorrin 3A + S-Adenosyl-homocysteine + H+  (cytosol)
   Genes: bfr:BF2191

25. S-adenosyl-L-methionine:cobalt-factor-II C20-methyltransferase, EC 2.1.1.151
   Cobalt-precorrin 2 + S-Adenosyl-L-methionine <-> Cobalt-factor III + S-Adenosyl-homocysteine + H+  (cytosol)
   Genes: bfr:BF2191

26. S-adenosyl-L-methionine:precorrin-4 C11 methyltransferase, EC 2.1.1.133
   S-Adenosyl-L-methionine + Precorrin 4 <-> Precorrin 5 + S-Adenosyl-homocysteine + H+  (cytosol)
   Genes: pft:JBW_02359

27. Precorrin-4 C11-Methyltransferase, EC 2.1.1.133
   S-Adenosyl-L-methionine + Cobalt-precorrin 4 <-> Cobalt-precorrin 5 + S-Adenosyl-homocysteine  (cytosol)
   Genes: pft:JBW_02359

28. RXN-10642, EC 4.1.1.37
   UroporphyrinogenI + 4 H+ -> CoproporphyrinogenI + 4 CO2  (cytosol)
   Genes: bfb:VU15_13025 or ttf:THTE_3703 or mas:Mahau_0767

29. Ferroxidase, Iron Ii:Oxygen Oxidoreductase, EC 1.16.3.1
   4 Fe2+ + O2 + 4 H+ <-> 4 fe3 + 2 H2O  (cytosol)
   Genes: pbor:BSF38_03864 or bfs:BF9343_3186

30. Anaerobic Cobalt Chelatase, EC 4.99.1.3
   Co2+ + Sirohydrochlorin <-> 2 H+ + Cobalt-precorrin 2  (cytosol)
   Genes: kal:KALB_1452 or lgo:JCM16774_2166 or bfs:BF9343_2459

31. CobT, EC 2.4.2.21
   Dimethylbenzimidazole + Nicotinate ribonucleotide <-> alpha-Ribazole 5'-phosphate + H+ + Niacin  (cytosol)
   Genes: bfs:BF9343_2438

32. alpha-ribazole 5-phosphate phosphatase, EC 3.1.3.73
   H2O + alpha-Ribazole 5'-phosphate -> alpha-Ribazole + Phosphate  (cytosol)
   Genes: bfs:BF9343_2440

33. Atp-Dependent Ferredoxin:Protochlorophyllide-A 7,8-Oxidoreductase, EC 1.18.-.-, 1.3.7.7
   Protochlorophyllide + H2O + ATP + H+ <-> Chlorophyllide + ADP + Phosphate  (cytosol)
   Genes: hcv:FTV88_2641

34. (S)-4-Amino-5-oxopentanoate 4,5-aminomutase, EC 5.4.3.8
   L-Glutamate1-semialdehyde <-> 5-Aminolevulinate  (cytosol)
   Genes: bfg:BF638R_3764 or flu:CHH17_13935

Subsystem: Porphyrin and chlorophyll metabolism